AGORA2 Escherichia coli FRIK523: Sphingolipid metabolism
Organism: Escherichia coli FRIK523
12 reactions and 7 genes.

reaction | equation | compartment | EC | gene rule | PMID
N-Acetyl-D-galactosaminyl-(N-acetylneuraminyl)-D-galactosyl-D-glucosylceramide Hydrolase | N-Acetyl-D-galactosaminyl-1,4-beta-N-acetylneuraminyl-2,3-alpha-D- galactosyl-1,4-beta-D-glucosylceramide + H2O ⇌ N-acetylneuraminate + GA2 | cytosol | - | WP_000871478.1 | -
(N-Acetylneuraminyl)-D-galactosyl-D-glucosylceramide hydrolase | beta-D-Galactosyl-1,4-beta-D-glucosylceramide + N-acetylneuraminate ⇌ alpha-N-acetylneuraminosyl-(2->3)-beta-D-galactosyl-(1->4)-beta-D-glucosylceramide(1-) + H2O | cytosol | - | WP_000871478.1 | -
beta-D-Galactosyl-1,4-beta-D-glucosylceramide galactohydrolase | beta-D-Galactosyl-1,4-beta-D-glucosylceramide + H2O ⇌ D-Galactose + D-glucosyl-N-acylsphingosine | cytosol | - | BC86_RS03445 or WP_000177948.1 | -
beta-D-Galactosyl-1,4-beta-D-glucosylceramide galactohydrolase | beta-D-Galactosyl-1,4-beta-D-glucosylceramide + H2O ⇌ beta D-Galactose + D-glucosyl-N-acylsphingosine | cytosol | - | WP_000177948.1 or BC86_RS03445 | -
Phosphatidate Phosphatase | ceramide 1-phosphate(2-) + H2O → N-acylsphingosine + phosphate | cytosol | 3.1.3.4 | WP_001302045.1 | -
Sphingomyelin Synthase (Homo Sapiens) | N-acylsphingosine + Phosphatidylcholine → diglyceride + sphingomyelin betaine | cytosol | - | WP_000461646.1 | -
Sphingomyelin Phosphodiesterase | H2O + sphingomyelin betaine → choline phosphate(1-) + N-acylsphingosine + H+ | cytosol | 3.1.4.12 | BC86_RS28250 | -
S-Adenosyl-L-Methionine:Phosphodimethylethanolamine N-Methyltransferase | Phosphodimethylethanolamine + S-Adenosyl-L-methionine ⇌ S-Adenosyl-L-homocysteine + choline phosphate(1-) | cytosol | 2.1.1.103 | WP_000139119.1 | -
S-Adenosyl-L-Methionine:Methylethanolamine Phosphate N-Methyltransferase | N-methylethanolaminium phosphate(1-) + S-Adenosyl-L-methionine ⇌ Phosphodimethylethanolamine + S-Adenosyl-L-homocysteine + 2 H+ | cytosol | 2.1.1.103 | WP_000139119.1 | -
Phosphatidate Phosphatase | H2O + sphingosine 1-phosphate(1-) → phosphate + sphingosine(1+) | cytosol | 3.1.3.4 | WP_001302045.1 | -
Sialidase, Cytosol (Neu2) | N-acetylneuraminosyl-D-galactosyl-N-acetyl-D-galactosaminyl-(N-acetylneuraminosyl)-D-galactosyl-D-glucosylceramide dianion + H2O → N-acetylneuraminate + ganglioside GM1 | cytosol | - | WP_000871478.1 | -
3-Sn-Phosphatidate Phosphohydrolase Sphingolipid Metabolism | H2O + (2S,3R)-2-azaniumyl-3-hydroxyoctadecyl phosphate → phosphate + sphinganine(1+) | cytosol | 3.1.3.4 | WP_001302045.1 | -

Genes: WP_000871478.1, BC86_RS03445, WP_000177948.1, WP_001302045.1, BC86_RS28250, WP_000461646.1, WP_000139119.1